A KEGG organism pathway
Organism: Ralstonia solanacearum CMR15 (Prokaryotes > Bacteria > Betaproteobacteria > Ralstonia)
Derived from the reference map by orthology, which does not show that the pathway is active here.

Reaction sequence 1:
Step 1: Acetyl-CoA + Oxaloacetate <=> Citrate. Citrate + CoA <=> Acetyl-CoA + H2O + Oxaloacetate (R00351, EC 2.3.3.1, 2.3.3.5). Catalysed by citrate synthase: gltA (CMR15_11383); 2-methylcitrate synthase: prpC (CMR15_mp10090).
Step 2: Citrate => Isocitrate. Citrate <=> cis-Aconitate + H2O (R01325, EC 4.2.1.3). Catalysed by aconitate hydratase 2 / 2-methylisocitrate dehydratase: acnB (CMR15_mp10303); aconitate hydratase A / 2-methylisocitrate dehydratase: acnA (CMR15_11371), acnA (CMR15_mp10301). Then: Isocitrate <=> cis-Aconitate + H2O (R01900, EC 4.2.1.3). Catalysed by aconitate hydratase 2 / 2-methylisocitrate dehydratase: acnB; aconitate hydratase A / 2-methylisocitrate dehydratase: acnA. Alternatively: Citrate <=> Isocitrate (R01324, EC 4.2.1.3). Catalysed by aconitate hydratase 2 / 2-methylisocitrate dehydratase: acnB; aconitate hydratase A / 2-methylisocitrate dehydratase: acnA.
Step 3: Isocitrate => 2-Oxoglutarate. Isocitrate + NADP+ <=> Oxalosuccinate + NADPH + H+ (R01899, EC 1.1.1.42). Catalysed by isocitrate dehydrogenase: icd (CMR15_10890). Then: Oxalosuccinate <=> 2-Oxoglutarate + CO2 (R00268, EC 1.1.1.42). Catalysed by isocitrate dehydrogenase: icd. Alternatively: Isocitrate + NADP+ <=> 2-Oxoglutarate + CO2 + NADPH + H+ (R00267, EC 1.1.1.42). Catalysed by isocitrate dehydrogenase: icd.
Step 4: 2-Oxoglutarate + Enzyme N6-(lipoyl)lysine => [Dihydrolipoyllysine-residue succinyltransferase] S-succinyldihydrolipoyllysine. 2-Oxoglutarate + Thiamin diphosphate <=> 3-Carboxy-1-hydroxypropyl-ThPP + CO2 (R00621, EC 1.2.4.2). Catalysed by 2-oxoglutarate dehydrogenase E1 component: sucA (CMR15_20475). Then: 3-Carboxy-1-hydroxypropyl-ThPP + Enzyme N6-(lipoyl)lysine <=> [Dihydrolipoyllysine-residue succinyltransferase] S-succinyldihydrolipoyllysine + Thiamin diphosphate (R03316, EC 1.2.4.2). Catalysed by 2-oxoglutarate dehydrogenase E1 component: sucA. Alternatively: 2-Oxoglutarate + Enzyme N6-(lipoyl)lysine <=> [Dihydrolipoyllysine-residue succinyltransferase] S-succinyldihydrolipoyllysine + CO2 (R01700, EC 1.2.4.2). Catalysed by 2-oxoglutarate dehydrogenase E1 component: sucA.
Step 5: [Dihydrolipoyllysine-residue succinyltransferase] S-succinyldihydrolipoyllysine => Succinyl-CoA + Enzyme N6-(dihydrolipoyl)lysine. Succinyl-CoA + Enzyme N6-(dihydrolipoyl)lysine <=> CoA + [Dihydrolipoyllysine-residue succinyltransferase] S-succinyldihydrolipoyllysine (R02570, EC 2.3.1.61). Catalysed by 2-oxoglutarate dehydrogenase E2 component (dihydrolipoamide succinyltransferase): sucB (CMR15_20476).
Step 6: Enzyme N6-(dihydrolipoyl)lysine => Enzyme N6-(lipoyl)lysine. Enzyme N6-(dihydrolipoyl)lysine + NAD+ <=> Enzyme N6-(lipoyl)lysine + NADH + H+ (R07618, EC 1.8.1.4). Catalysed by dihydrolipoyl dehydrogenase: pdhL (CMR15_11601), lpdA (CMR15_20477).
Step 7: Succinyl-CoA <=> Succinate. ATP + Succinate + CoA <=> ADP + Orthophosphate + Succinyl-CoA (R00405, EC 6.2.1.5). Catalysed by succinyl-CoA synthetase alpha subunit: sucD (CMR15_30345); succinyl-CoA synthetase beta subunit: sucC (CMR15_30346).
Step 8: Succinate <=> Fumarate. Quinone + Succinate <=> Hydroquinone + Fumarate (R02164, EC 1.3.5.1). Catalysed by succinate dehydrogenase flavoprotein subunit: sdhA (CMR15_11380); succinate dehydrogenase iron-sulfur subunit: sdhB (CMR15_11381); succinate dehydrogenase cytochrome b subunit: sdhC (CMR15_11378); succinate dehydrogenase membrane anchor subunit: sdhD (CMR15_11379).
Step 9: Fumarate <=> (S)-Malate. (S)-Malate <=> Fumarate + H2O (R01082, EC 4.2.1.2). Catalysed by fumarate hydratase, class I: fumA (CMR15_11421); fumarate hydratase, class II: fumC (CMR15_mp20382).
Step 10: (S)-Malate => Oxaloacetate. (S)-Malate + NAD+ <=> Oxaloacetate + NADH + H+ (R00342, EC 1.1.1.37). Catalysed by malate dehydrogenase: mdh (CMR15_11376). Alternatively: (S)-Malate + Quinone <=> Oxaloacetate + Hydroquinone (R00361, EC 1.1.5.4). Catalysed by malate dehydrogenase (quinone): mqo (CMR15_mp10782).

Reaction sequence 2:
Step 1: Oxaloacetate + Propanoyl-CoA <=> 2-Methylcitrate. 2-Methylcitrate + CoA <=> Propanoyl-CoA + Oxaloacetate + H2O (R00931, EC 2.3.3.5). Catalysed by 2-methylcitrate synthase: prpC.
Step 2: 2-Methylcitrate => 2-Methyl-trans-aconitate. 2-Methylcitrate <=> 2-Methyl-trans-aconitate + H2O (R11263, EC 4.2.1.117). Catalysed by 2-methylcitrate dehydratase (2-methyl-trans-aconitate forming): acnA1 (CMR15_mp10089).
Step 3: 2-Methyl-trans-aconitate <=> (Z)-But-2-ene-1,2,3-tricarboxylate (R11264, EC 5.3.3.-). Catalysed by 2-methylaconitate isomerase: prpF (CMR15_mp10088).
- Alternative to steps 2-3: 2-Methylcitrate => (Z)-But-2-ene-1,2,3-tricarboxylate. 2-Methylcitrate <=> (Z)-But-2-ene-1,2,3-tricarboxylate + H2O (R04424, EC 4.2.1.79). Catalysed by 2-methylcitrate dehydratase: prpD (CMR15_11372).
Step 4: (Z)-But-2-ene-1,2,3-tricarboxylate <=> (2S,3R)-3-Hydroxybutane-1,2,3-tricarboxylate. (2S,3R)-3-Hydroxybutane-1,2,3-tricarboxylate <=> (Z)-But-2-ene-1,2,3-tricarboxylate + H2O (R04425, EC 4.2.1.99). Catalysed by aconitate hydratase 2 / 2-methylisocitrate dehydratase: acnB; aconitate hydratase A / 2-methylisocitrate dehydratase: acnA.
Step 5: (2S,3R)-3-Hydroxybutane-1,2,3-tricarboxylate <=> Succinate. (2S,3R)-3-Hydroxybutane-1,2,3-tricarboxylate <=> Pyruvate + Succinate (R00409, EC 4.1.3.30). Catalysed by isocitrate/methylisocitrate lyase: aceA (CMR15_20569); methylisocitrate lyase: prpB (CMR15_11374), prpB (CMR15_mp10091).
Step 6: Succinate <=> Fumarate. Reaction R02164 (sdhA, sdhB, sdhC, sdhD), as in step 8 of reaction sequence 1.
Step 7: Fumarate <=> (S)-Malate. Reaction R01082 (fumA, fumC), as in step 9 of reaction sequence 1.
Step 8: (S)-Malate => Oxaloacetate. Reaction R00342 (mdh), as in step 10 of reaction sequence 1. Alternatively: Reaction R00361 (mqo), as in step 10 of reaction sequence 1.

Reaction sequence 3:
Step 1: Glycerone phosphate <=> D-Glyceraldehyde 3-phosphate. D-Glyceraldehyde 3-phosphate <=> Glycerone phosphate (R01015, EC 5.3.1.1). Catalysed by triosephosphate isomerase (TIM): tpiA (CMR15_11312).
Step 2: D-Glyceraldehyde 3-phosphate <=> 3-Phospho-D-glyceroyl phosphate. D-Glyceraldehyde 3-phosphate + Orthophosphate + NAD+ <=> 3-Phospho-D-glyceroyl phosphate + NADH + H+ (R01061, EC 1.2.1.12). Catalysed by glyceraldehyde 3-phosphate dehydrogenase (phosphorylating): gapA (CMR15_10664).
Step 3: 3-Phospho-D-glyceroyl phosphate <=> 3-Phospho-D-glycerate. ATP + 3-Phospho-D-glycerate <=> ADP + 3-Phospho-D-glyceroyl phosphate (R01512, EC 2.7.2.3). Catalysed by phosphoglycerate kinase: pgk (CMR15_30324).
Step 4: 3-Phospho-D-glycerate <=> 2-Phospho-D-glycerate. 2-Phospho-D-glycerate <=> 3-Phospho-D-glycerate (R01518, EC 5.4.2.11). Catalysed by 2,3-bisphosphoglycerate-dependent phosphoglycerate mutase: gpmA (CMR15_30554); 2,3-bisphosphoglycerate-dependent phosphoglycerate mutase: CMR15_30405.
Step 5: 2-Phospho-D-glycerate <=> Phosphoenolpyruvate. 2-Phospho-D-glycerate <=> Phosphoenolpyruvate + H2O (R00658, EC 4.2.1.11). Catalysed by enolase 1/2/3: eno (CMR15_20333).
Step 6: Phosphoenolpyruvate => Pyruvate. ATP + Pyruvate <=> ADP + Phosphoenolpyruvate (R00200, EC 2.7.1.40). Catalysed by pyruvate kinase: pykA (CMR15_30323), ttuE (CMR15_mp30096).

Reaction sequence 4:
Step 1: D-Fructose 6-phosphate + D-Glyceraldehyde 3-phosphate <=> D-Erythrose 4-phosphate + D-Xylulose 5-phosphate (R01067, EC 2.2.1.1). Catalysed by transketolase: tktA (CMR15_10663).
Step 2: D-Erythrose 4-phosphate + D-Fructose 6-phosphate <=> Sedoheptulose 7-phosphate + D-Glyceraldehyde 3-phosphate. Sedoheptulose 7-phosphate + D-Glyceraldehyde 3-phosphate <=> D-Erythrose 4-phosphate + D-Fructose 6-phosphate (R08575, EC 2.2.1.2). Catalysed by transaldolase: tal (CMR15_20436).
Step 3: Sedoheptulose 7-phosphate + D-Glyceraldehyde 3-phosphate <=> D-Ribose 5-phosphate + D-Xylulose 5-phosphate (R01641, EC 2.2.1.1). Catalysed by transketolase: tktA.
Step 4: D-Xylulose 5-phosphate <=> D-Ribulose 5-phosphate. D-Ribulose 5-phosphate <=> D-Xylulose 5-phosphate (R01529, EC 5.1.3.1). Catalysed by ribulose-phosphate 3-epimerase: rpe (CMR15_10535).
Step 5: D-Ribulose 5-phosphate <=> D-Ribose 5-phosphate. D-Ribose 5-phosphate <=> D-Ribulose 5-phosphate (R01056, EC 5.3.1.6). Catalysed by ribose 5-phosphate isomerase A: rpiA (CMR15_20437).

Reaction sequence 5:
Step 1: Acetyl-CoA + Oxaloacetate <=> Citrate. Reaction R00351 (gltA, prpC), as in step 1 of reaction sequence 1.
Step 2: Citrate => cis-Aconitate. Reaction R01325 (acnB, acnA), as in step 2 of reaction sequence 1.
Step 3: cis-Aconitate => Isocitrate. Reaction R01900 (acnB, acnA), as in step 2 of reaction sequence 1.
Step 4: Isocitrate => Glyoxylate. Isocitrate <=> Succinate + Glyoxylate (R00479, EC 4.1.3.1). Catalysed by isocitrate/methylisocitrate lyase: aceA.
Step 5: Acetyl-CoA + Glyoxylate <=> (S)-Malate. (S)-Malate + CoA <=> Acetyl-CoA + H2O + Glyoxylate (R00472, EC 2.3.3.9). Catalysed by malate synthase: aceB (CMR15_20573).
Step 6: (S)-Malate <=> Oxaloacetate. Reaction R00342 (mdh), as in step 10 of reaction sequence 1.

Reaction sequence 6:
Step 1: beta-D-Glucose 6-phosphate => D-Glucono-1,5-lactone 6-phosphate. beta-D-Glucose 6-phosphate + NADP+ <=> D-Glucono-1,5-lactone 6-phosphate + NADPH + H+ (R02736, EC 1.1.1.363, 1.1.1.49). Catalysed by glucose-6-phosphate 1-dehydrogenase: zwf (CMR15_mp30206).
Step 2: D-Glucono-1,5-lactone 6-phosphate => 6-Phospho-D-gluconate. D-Glucono-1,5-lactone 6-phosphate + H2O <=> 6-Phospho-D-gluconate (R02035, EC 3.1.1.31). Catalysed by 6-phosphogluconolactonase: pgl (CMR15_mp30205); 6-phosphogluconolactonase: CMR15_30853.
Step 3: 6-Phospho-D-gluconate => 2-Dehydro-3-deoxy-6-phospho-D-gluconate. 6-Phospho-D-gluconate <=> 2-Dehydro-3-deoxy-6-phospho-D-gluconate + H2O (R02036, EC 4.2.1.12). Catalysed by phosphogluconate dehydratase: edd (CMR15_mp30207).
Step 4: 2-Dehydro-3-deoxy-6-phospho-D-gluconate <=> D-Glyceraldehyde 3-phosphate + Pyruvate (R05605, EC 4.1.2.14). Catalysed by 2-dehydro-3-deoxyphosphogluconate aldolase / (4S)-4-hydroxy-2-oxoglutarate aldolase: CMR15_mp20293.

Reaction sequence 7:
Step 1: Glycine + Lipoylprotein <=> [Protein]-S8-aminomethyldihydrolipoyllysine + CO2 (R03425, EC 1.4.4.2). Catalysed by glycine cleavage system P protein (glycine dehydrogenase): gcvP (CMR15_10173).
Step 2: [Protein]-S8-aminomethyldihydrolipoyllysine + Tetrahydrofolate <=> Dihydrolipoylprotein + 5,10-Methylenetetrahydrofolate + Ammonia (R04125, EC 2.1.2.10). Catalysed by glycine cleavage system T protein (aminomethyltransferase): gcvT (CMR15_10175).
Step 3: Dihydrolipoylprotein => Lipoylprotein. Dihydrolipoylprotein + NAD+ <=> Lipoylprotein + NADH + H+ (R03815, EC 1.8.1.4). Catalysed by dihydrolipoyl dehydrogenase: pdhL, lpdA.
Step 4: From the substrate of step 2: Glycine + Tetrahydrofolate => Ammonia + 5,10-Methylenetetrahydrofolate. Glycine + Tetrahydrofolate + NAD+ <=> 5,10-Methylenetetrahydrofolate + Ammonia + CO2 + NADH + H+ (R01221, EC 1.4.1.27). Catalysed by glycine cleavage system P protein (glycine dehydrogenase): gcvP; dihydrolipoyl dehydrogenase: pdhL, lpdA; glycine cleavage system T protein (aminomethyltransferase): gcvT; glycine cleavage system H protein: gcvH (CMR15_10174).

Reaction sequence 8:
Step 1: 3-Phospho-D-glycerate => 3-Phosphonooxypyruvate. 3-Phospho-D-glycerate + NAD+ <=> 3-Phosphonooxypyruvate + NADH + H+ (R01513, EC 1.1.1.95). Catalysed by D-3-phosphoglycerate dehydrogenase / 2-oxoglutarate reductase: serA1 (CMR15_30896).
Step 2: 3-Phosphonooxypyruvate => O-Phospho-L-serine. O-Phospho-L-serine + 2-Oxoglutarate <=> 3-Phosphonooxypyruvate + L-Glutamate (R04173, EC 2.6.1.52). Catalysed by phosphoserine aminotransferase: serC (CMR15_20020).
Step 3: O-Phospho-L-serine => L-Serine. O-Phospho-L-serine + H2O <=> L-Serine + Orthophosphate (R00582, EC 3.1.3.3). Catalysed by phosphoserine phosphatase: serB (CMR15_11642).

Reaction sequence 9:
Step 1: L-Serine => O-Acetyl-L-serine. L-Serine + Acetyl-CoA <=> O-Acetyl-L-serine + CoA (R00586, EC 2.3.1.30). Catalysed by serine O-acetyltransferase: cysE (CMR15_20368).
Step 2: O-Acetyl-L-serine + Hydrogen sulfide => L-Cysteine. O-Acetyl-L-serine + Hydrogen sulfide <=> L-Cysteine + Acetate (R00897, EC 2.5.1.47). Catalysed by cysteine synthase: cysK (CMR15_mp10252).

Reaction sequence 10 (genes listed for only part of it):
Step 1: CO2 + D-Ribulose 1,5-bisphosphate => 3-Phospho-D-glycerate. Reaction R00024. No gene is listed for this step.
Step 2: 3-Phospho-D-glycerate <=> 3-Phospho-D-glyceroyl phosphate. Reaction R01512 (pgk), as in step 3 of reaction sequence 3.
Step 3: 3-Phospho-D-glyceroyl phosphate <=> D-Glyceraldehyde 3-phosphate. Reaction R01061 (gapA), as in step 2 of reaction sequence 3.
Step 4: D-Glyceraldehyde 3-phosphate <=> Glycerone phosphate. Reaction R01015 (tpiA), as in step 1 of reaction sequence 3.
Step 5: D-Glyceraldehyde 3-phosphate + Glycerone phosphate <=> D-Fructose 1,6-bisphosphate. D-Fructose 1,6-bisphosphate <=> Glycerone phosphate + D-Glyceraldehyde 3-phosphate (R01068, EC 4.1.2.13). Catalysed by fructose-bisphosphate aldolase, class II: fbaA (CMR15_30322).
Step 6: D-Fructose 1,6-bisphosphate => D-Fructose 6-phosphate. D-Fructose 1,6-bisphosphate + H2O <=> D-Fructose 6-phosphate + Orthophosphate (R00762, EC 3.1.3.11). Catalysed by fructose-1,6-bisphosphatase I: fbp (CMR15_11238).
Step 7: D-Fructose 6-phosphate + D-Glyceraldehyde 3-phosphate <=> D-Erythrose 4-phosphate + D-Xylulose 5-phosphate. Reaction R01067 (tktA), as in step 1 of reaction sequence 4.
Step 8: D-Erythrose 4-phosphate + Glycerone phosphate => Sedoheptulose 1,7-bisphosphate. Sedoheptulose 1,7-bisphosphate <=> Glycerone phosphate + D-Erythrose 4-phosphate (R01829, EC 4.1.2.13). Catalysed by fructose-bisphosphate aldolase, class II: fbaA.
Step 9: From the product of step 7: D-Erythrose 4-phosphate + D-Fructose 6-phosphate <=> Sedoheptulose 7-phosphate + D-Glyceraldehyde 3-phosphate. Reaction R08575 (tal), as in step 2 of reaction sequence 4.
Step 10: From the product of step 8: Sedoheptulose 1,7-bisphosphate => Sedoheptulose 7-phosphate. Reaction R01845. No gene is listed for this step.
Step 11: Sedoheptulose 7-phosphate + D-Glyceraldehyde 3-phosphate <=> D-Ribose 5-phosphate + D-Xylulose 5-phosphate. Reaction R01641 (tktA), as in step 3 of reaction sequence 4.
Step 12: D-Ribose 5-phosphate <=> D-Ribulose 5-phosphate. Reaction R01056 (rpiA), as in step 5 of reaction sequence 4.
Step 13: From the product of step 11: D-Xylulose 5-phosphate <=> D-Ribulose 5-phosphate. Reaction R01529 (rpe), as in step 4 of reaction sequence 4.
Step 14: D-Ribulose 5-phosphate => D-Ribulose 1,5-bisphosphate. Reaction R01523. No gene is listed for this step.

Reaction sequence 11 (genes listed for only part of it):
Step 1: beta-D-Glucose 6-phosphate => D-Glucono-1,5-lactone 6-phosphate. Reaction R02736 (zwf), as in step 1 of reaction sequence 6. Alternatively: beta-D-Glucose 6-phosphate + NAD+ <=> D-Glucono-1,5-lactone 6-phosphate + NADH + H+ (R10907, EC 1.1.1.363). Catalysed by glucose-6-phosphate 1-dehydrogenase: zwf.
Step 2: D-Glucono-1,5-lactone 6-phosphate => 6-Phospho-D-gluconate. Reaction R02035 (pgl, CMR15_30853), as in step 2 of reaction sequence 6.
Step 3: 6-Phospho-D-gluconate => D-Ribulose 5-phosphate. Reaction R01528 or R10221. No gene is listed for this step.
Step 4: D-Ribulose 5-phosphate <=> D-Xylulose 5-phosphate. Reaction R01529 (rpe), as in step 4 of reaction sequence 4.
Step 5: From the product of step 3: D-Ribulose 5-phosphate <=> D-Ribose 5-phosphate. Reaction R01056 (rpiA), as in step 5 of reaction sequence 4.
Step 6: D-Ribose 5-phosphate + D-Xylulose 5-phosphate <=> Sedoheptulose 7-phosphate + D-Glyceraldehyde 3-phosphate. Reaction R01641 (tktA), as in step 3 of reaction sequence 4.
Step 7: Sedoheptulose 7-phosphate + D-Glyceraldehyde 3-phosphate <=> D-Erythrose 4-phosphate + D-Fructose 6-phosphate. Reaction R08575 (tal), as in step 2 of reaction sequence 4.
Step 8: D-Erythrose 4-phosphate + D-Xylulose 5-phosphate <=> D-Fructose 6-phosphate + D-Glyceraldehyde 3-phosphate. Reaction R01067 (tktA), as in step 1 of reaction sequence 4.
Step 9: D-Fructose 6-phosphate <=> alpha-D-Glucose 6-phosphate. alpha-D-Glucose 6-phosphate <=> D-Fructose 6-phosphate (R13199, EC 5.3.1.9). Catalysed by glucose-6-phosphate isomerase: pgi (CMR15_11732).
Step 10: alpha-D-Glucose 6-phosphate <=> beta-D-Glucose 6-phosphate (R02739, EC 5.3.1.9). Catalysed by glucose-6-phosphate isomerase: pgi.

Reaction sequence 12 (genes listed for only part of it):
Step 1: Glycine => L-Serine. 5,10-Methylenetetrahydrofolate + Glycine + H2O <=> Tetrahydrofolate + L-Serine (R00945, EC 2.1.2.1). Catalysed by glycine hydroxymethyltransferase: glyA (CMR15_30182).
Step 2: L-Serine => Hydroxypyruvate. Reaction R00588. No gene is listed for this step.
Step 3: Hydroxypyruvate => D-Glycerate. Reaction R01388. No gene is listed for this step.
Step 4: D-Glycerate => 2-Phospho-D-glycerate. D-Glycerate + ATP <=> 2-Phospho-D-glycerate + ADP (R08572, EC 2.7.1.165). Catalysed by glycerate 2-kinase: ttuD (CMR15_30418), ttuD (CMR15_mp30097).
Step 5: 2-Phospho-D-glycerate <=> Phosphoenolpyruvate. Reaction R00658 (eno), as in step 5 of reaction sequence 3.
Step 6: Phosphoenolpyruvate => Oxaloacetate. Orthophosphate + Oxaloacetate <=> H2O + Phosphoenolpyruvate + CO2 (R00345, EC 4.1.1.31). Catalysed by phosphoenolpyruvate carboxylase: ppc (CMR15_11019).
Step 7: Oxaloacetate <=> (S)-Malate. Reaction R00342 (mdh), as in step 10 of reaction sequence 1.
Step 8: (S)-Malate => L-Malyl-CoA. Reaction R01256. No gene is listed for this step.
Step 9: L-Malyl-CoA <=> Glyoxylate. Reaction R00473. No gene is listed for this step.
Step 10: Glyoxylate => Glycine. Reaction R00588. No gene is listed for this step.

Further reactions:
- Acetyl-CoA => Malonyl-CoA. ATP + Acetyl-CoA + HCO3- <=> ADP + Orthophosphate + Malonyl-CoA (R00742, EC 6.4.1.2). Catalysed by acetyl-CoA carboxylase, biotin carboxylase subunit: accC (CMR15_10630), accC (CMR15_mp20021); acetyl-CoA carboxylase carboxyl transferase subunit alpha: accA (CMR15_20375); acetyl-CoA carboxylase carboxyl transferase subunit beta: accD (CMR15_11395); acetyl-CoA carboxylase biotin carboxyl carrier protein: accB (CMR15_10631), CMR15_mp20018, accB (CMR15_mp20022).
- (S)-3-Hydroxybutanoyl-CoA <=> Acetoacetyl-CoA. (S)-3-Hydroxybutanoyl-CoA + NAD+ <=> Acetoacetyl-CoA + NADH + H+ (R01975, EC 1.1.1.35). Catalysed by 3-hydroxyacyl-CoA dehydrogenase: fadB (CMR15_11768), CMR15_30432.
- Acetoacetyl-CoA <=> Acetyl-CoA. 2 Acetyl-CoA <=> CoA + Acetoacetyl-CoA (R00238, EC 2.3.1.16, 2.3.1.9). Catalysed by acetyl-CoA C-acetyltransferase: phaA (CMR15_11635), CMR15_11770, CMR15_30671.
- Pyruvate => Phosphoenolpyruvate. ATP + Pyruvate + H2O <=> AMP + Phosphoenolpyruvate + Orthophosphate (R00199, EC 2.7.9.2). Catalysed by pyruvate, water dikinase: ppsA (CMR15_20633).
- Acetoacetyl-CoA <=> (R)-3-Hydroxybutanoyl-CoA. (R)-3-Hydroxybutanoyl-CoA + NADP+ <=> Acetoacetyl-CoA + NADPH + H+ (R01977, EC 1.1.1.36). Catalysed by acetoacetyl-CoA reductase: phaB (CMR15_11636).
- alpha-D-Glucose => alpha-D-Glucose 6-phosphate. ATP + alpha-D-Glucose <=> ADP + alpha-D-Glucose 6-phosphate (R01786, EC 2.7.1.2). Catalysed by glucokinase: glk (CMR15_mp30204).
- Hydrogen peroxide => Oxygen. 2 Hydrogen peroxide <=> Oxygen + 2 H2O (R00009, EC 1.11.1.6). Catalysed by catalase: katB (CMR15_mp30228).
- Acetate => Acetyl-CoA. ATP + Acetate + CoA <=> AMP + Diphosphate + Acetyl-CoA (R00235, EC 6.2.1.1). Catalysed by acetyl-CoA synthetase: CMR15_mp10604, CMR15_mp20368.
- 10-Formyltetrahydrofolate => 5,10-Methenyltetrahydrofolate. 5,10-Methenyltetrahydrofolate + H2O <=> 10-Formyltetrahydrofolate + H+ (R01655, EC 3.5.4.9). Catalysed by methylenetetrahydrofolate dehydrogenase (NADP+) / methenyltetrahydrofolate cyclohydrolase: folD (CMR15_11594).
- 5,10-Methenyltetrahydrofolate => 5,10-Methylenetetrahydrofolate. 5,10-Methylenetetrahydrofolate + NADP+ <=> 5,10-Methenyltetrahydrofolate + NADPH (R01220, EC 1.5.1.5). Catalysed by methylenetetrahydrofolate dehydrogenase (NADP+) / methenyltetrahydrofolate cyclohydrolase: folD.
- 5,10-Methylenetetrahydrofolate => 5-Methyltetrahydrofolate. 5-Methyltetrahydrofolate + NAD+ <=> 5,10-Methylenetetrahydrofolate + NADH + H+ (R07168, EC 1.5.1.54). Catalysed by methylenetetrahydrofolate reductase (NADH): metF (CMR15_30812).
- Propanoyl-CoA => Propenoyl-CoA. Electron-transferring flavoprotein + Propanoyl-CoA <=> Reduced electron-transferring flavoprotein + Propenoyl-CoA (R04432, EC 1.3.8.1). Catalysed by butyryl-CoA dehydrogenase: CMR15_30673.
- 3-Oxopropanoate => Acetyl-CoA. 3-Oxopropanoate + CoA + NAD+ <=> Acetyl-CoA + CO2 + NADH + H+ (R00705, EC 1.2.1.18, 1.2.1.27). Catalysed by malonate-semialdehyde dehydrogenase (acetylating) / methylmalonate-semialdehyde dehydrogenase: mmsA (CMR15_10825), mmsA (CMR15_mp10603), mmsA (CMR15_mp20164).
- 3-Oxopropanoate => Acetyl-CoA. 3-Oxopropanoate + CoA + NADP+ <=> Acetyl-CoA + CO2 + NADPH + H+ (R00706, EC 1.2.1.18). Catalysed by malonate-semialdehyde dehydrogenase (acetylating) / methylmalonate-semialdehyde dehydrogenase: mmsA.
- 2-Dehydro-3-deoxy-D-gluconate => 2-Dehydro-3-deoxy-6-phospho-D-gluconate. ATP + 2-Dehydro-3-deoxy-D-gluconate <=> ADP + 2-Dehydro-3-deoxy-6-phospho-D-gluconate (R01541, EC 2.7.1.45). Catalysed by 2-dehydro-3-deoxygluconokinase: CMR15_mp20287.
- (S)-Malate <=> Pyruvate + CO2. (S)-Malate + NADP+ <=> Pyruvate + CO2 + NADPH + H+ (R00216, EC 1.1.1.40). Catalysed by malate dehydrogenase (oxaloacetate-decarboxylating)(NADP+): maeB (CMR15_10649), maeB (CMR15_11242).
- D-Ribose 5-phosphate <=> 5-Phospho-alpha-D-ribose 1-diphosphate. ATP + D-Ribose 5-phosphate <=> AMP + 5-Phospho-alpha-D-ribose 1-diphosphate (R01049, EC 2.7.6.1). Catalysed by ribose-phosphate pyrophosphokinase: prs (CMR15_30511).
- 2-Oxoglutarate <=> L-Glutamate. L-Glutamate + NADP+ + H2O <=> 2-Oxoglutarate + Ammonia + NADPH + H+ (R00248, EC 1.4.1.3). Catalysed by glutamate dehydrogenase (NAD(P)+): gdhA (CMR15_30426).
- Pyruvate => Acetyl-CoA. Pyruvate + CoA + NAD+ <=> Acetyl-CoA + CO2 + NADH + H+ (R00209, EC 1.2.1.104). Catalysed by pyruvate dehydrogenase E1 component: pdhA (CMR15_11598); dihydrolipoyl dehydrogenase: pdhL, lpdA; pyruvate dehydrogenase E2 component (dihydrolipoyllysine-residue acetyltransferase): pdhB (CMR15_11599).
- Succinate semialdehyde <=> 4-Hydroxybutanoic acid. 4-Hydroxybutanoic acid + NAD+ <=> Succinate semialdehyde + NADH + H+ (R01644, EC 1.1.1.61). Catalysed by 4-hydroxybutyrate dehydrogenase: CMR15_11780, CMR15_mp20069.
- Butanoyl-CoA => Crotonoyl-CoA. Butanoyl-CoA + FAD <=> FADH2 + Crotonoyl-CoA (R01175, EC 1.3.8.1). Catalysed by butyryl-CoA dehydrogenase: CMR15_30673.
- (S)-3-Hydroxybutanoyl-CoA <=> Acetoacetyl-CoA. (S)-3-Hydroxybutanoyl-CoA + NADP+ <=> Acetoacetyl-CoA + NADPH + H+ (R01976, EC 1.1.1.157). Catalysed by 3-hydroxybutyryl-CoA dehydrogenase: paaH (CMR15_11361), CMR15_30702.
- 2-Oxoglutarate => Succinyl-CoA. 2-Oxoglutarate + CoA + NAD+ <=> Succinyl-CoA + CO2 + NADH + H+ (R08549, EC 1.2.1.105). Catalysed by 2-oxoglutarate dehydrogenase E1 component: sucA; dihydrolipoyl dehydrogenase: pdhL, lpdA; 2-oxoglutarate dehydrogenase E2 component (dihydrolipoamide succinyltransferase): sucB.
- alpha-D-Glucose 6-phosphate <=> beta-D-Fructose 6-phosphate (R02740, EC 5.3.1.9). Catalysed by glucose-6-phosphate isomerase: pgi.
- L-Serine => Ammonia + Pyruvate. L-Serine <=> Pyruvate + Ammonia (R00220, EC 4.3.1.17, 4.3.1.19). Catalysed by L-serine dehydratase: sdaA (CMR15_10172), sdaA (CMR15_20218); threonine dehydratase: CMR15_20070, ilvA (CMR15_30456); L-serine/L-threonine ammonia-lyase: CMR15_mp20222.
- Formate => CO2. Formate + NAD+ <=> H+ + CO2 + NADH (R00519, EC 1.17.1.9). Catalysed by formate dehydrogenase major subunit: fdhA (CMR15_11003); formate dehydrogenase iron-sulfur subunit: fdhB (CMR15_11004); formate dehydrogenase subunit gamma: CMR15_11006.
- Dimethylamine => Methylamine. Dimethylamine + H2O + Electron-transferring flavoprotein <=> Methylamine + Formaldehyde + Reduced electron-transferring flavoprotein (R01588, EC 1.5.8.1). Catalysed by dimethylamine/trimethylamine dehydrogenase: CMR15_mp10652.
- Trimethylamine => Dimethylamine. Trimethylamine + H2O + Electron-transferring flavoprotein <=> Dimethylamine + Formaldehyde + Reduced electron-transferring flavoprotein (R02511, EC 1.5.8.2). Catalysed by dimethylamine/trimethylamine dehydrogenase: CMR15_mp10652.
- D-Gluconic acid => 6-Phospho-D-gluconate. ATP + D-Gluconic acid <=> ADP + 6-Phospho-D-gluconate (R01737, EC 2.7.1.12). Catalysed by gluconokinase: gntK (CMR15_30464), CMR15_mp20027.
- Formaldehyde => Formate. S-Formylglutathione + H2O <=> Formate + Glutathione (R00527, EC 3.1.2.12). Catalysed by S-formylglutathione hydrolase: ESD (CMR15_30293).
- Formaldehyde => Formate. S-(Hydroxymethyl)glutathione + NAD+ <=> S-Formylglutathione + NADH + H+ (R06983, EC 1.1.1.284). Catalysed by S-(hydroxymethyl)glutathione dehydrogenase / alcohol dehydrogenase: adhI (CMR15_30292).

The pathway described above: Carbon metabolism - Ralstonia solanacearum CMR15
KEGG pathway rsm01200
Class: Pathway map

Carbon metabolism is the most basic aspect of life. This map presents an overall view of central carbon metabolism, where the number of carbons is shown for each compound denoted by a circle, excluding a cofactor (CoA, CoM, THF, or THMPT) that is replaced by an asterisk. The map contains carbon utilization pathways of glycolysis (map00010), pentose phosphate pathway (map00030), and citrate cycle (map00020), and six known carbon fixation pathways (map00710 and map00720) as well as some pathways of methane metabolism (map00680). The six carbon fixation pathways are: (1) reductive pentose phosphate cycle (Calvin cycle) in plants and cyanobacteria that perform oxygenic photosynthesis, (2) reductive citrate cycle in photosynthetic green sulfur bacteria and some chemolithoautotrophs, (3) 3-hydroxypropionate bi-cycle in photosynthetic green nonsulfur bacteria, two variants of 4-hydroxybutyrate pathways in Crenarchaeota called (4) hydroxypropionate-hydroxybutyrate cycle and (5) dicarboxylate-hydroxybutyrate cycle, and (6) reductive acetyl-CoA pathway in methanogenic bacteria.

Modules complete in this genome:
- Serine biosynthesis, glycerate-3P => serine (M00020)
- Cysteine biosynthesis, serine => cysteine (M00021)
- Citrate cycle, first carbon oxidation, oxaloacetate => 2-oxoglutarate (M00010)
- Citrate cycle, second carbon oxidation, 2-oxoglutarate => oxaloacetate (M00011)
- Glyoxylate cycle (M00012)
- Glycolysis, core module involving three-carbon compounds (M00002)
- PRPP biosynthesis, ribose-5P => PRPP (M00005)
- Pentose phosphate pathway, non-oxidative phase, fructose-6P => ribose-5P (M00007)
- Entner-Doudoroff pathway, glucose-6P => glyceraldehyde-3P + pyruvate (M00008)
- Citrate cycle (TCA cycle, Krebs cycle) (M00009)
- Glycine cleavage system (M00621)
- CAM (Crassulacean acid metabolism), dark (M00168)
- Pyruvate oxidation, pyruvate => acetyl-CoA (M00307)
- Methylcitrate cycle (M00982)
